Xylene degradation in Acinetobacter beijerinckii CIP 110307
Subsystem of 1217648.3 (emmamglass/ProbioticsAndWomensHealth), a genome-scale metabolic model of Acinetobacter beijerinckii CIP 110307. It holds 5 reactions and 6 genes.
The model file names no subsystems; reactions are grouped by the subsystem or pathway that their identifiers have in BiGG, VMH, KEGG or MetaCyc, so a group may be only a fragment of its pathway.
Gene identifiers with a prefix, such as miz:BAB75_22750, appear to be sequence matches in KEGG and can belong to other species.

1. 4-Methylcatechol:oxygen 2,3-oxidoreductase(decyclizing), EC 1.13.11.2
   4-Methylcatechol + O2 → 2-Hydroxy-5-methyl-cis,cis-muconic semialdehyde + H+  (cytosol)
   Genes: miz:BAB75_22750

2. 2-Hydroxy-5-methyl-cis,cis-muconic-semialdehyde formylhydrolase, EC 3.7.1.9
   H2O + 2-Hydroxy-5-methyl-cis,cis-muconic semialdehyde → 2-Hydroxy-cis-hex-2,4-dienoate + Formate + H+  (cytosol)
   Genes: pmes:FX988_02538

3. 3-Methylcatechol:oxygen 2,3-oxidoreductase(decyclizing), EC 1.13.11.2
   3-Methylcatechol + O2 → 2-Hydroxy-6-oxo-hept-2,4-dienoate + H+  (cytosol)
   Genes: miz:BAB75_22750

4. 2-Hydroxy-5-Methyl-Cis,Cis-Muconate 2-Oxo-5-Methyl-Cis-Muconate Isomerase, EC 5.3.2.-
   2-Hydroxy-5-methyl-cis,cis-muconate ⇌ 2-Oxo-5-methyl-cis-muconate  (cytosol)
   Genes: ahl:AHTJS_04760 or kcr:Kcr_1335 or bsem:WJ12_24405

5. rxn03562, EC 1.13.11.-
   2,3-Dihydroxy-p-cumate + O2 → 2-Hydroxy-3-carboxy-6-oxo-7-methylocta-2,4-dienoate + H+  (cytosol)
   Genes: nre:BES08_18560

Genes: miz:BAB75_22750, ahl:AHTJS_04760, kcr:Kcr_1335, bsem:WJ12_24405, nre:BES08_18560, pmes:FX988_02538